Galactose metabolism in Prevotella aff ruminicola Tc2 24 TC2 24
Subsystem of EMBL GEMs Prevotella aff ruminicola Tc2 24 TC2 24, a genome-scale metabolic model of Prevotella aff ruminicola Tc2 24 TC2 24. It holds 3 reactions and 2 genes.
The model file names no subsystems; reactions are grouped by the subsystem or pathway that their identifiers have in BiGG, VMH, KEGG or MetaCyc, so a group may be only a fragment of its pathway.

1. Raffinose galactohydrolase (RAFGH), EC 3.2.1.22
   H2O + Raffinose → D-Galactose + Sucrose  (cytosol)
   Genes: WP_091915273.1

2. Beta-glucuronidase (tryptophanyl) (GLCAASE3)
   H2O + Tryptophanyl-beta-D-glucuronide → D-Glucuronate + H+ + L-Tryptophan  (cytosol)
   Genes: WP_091916388.1

3. Glucuronosyltransferase (tryptophanyl) (GLCURT)
   L-Tryptophan + UDP-D-glucuronate ⇌ UDP + Tryptophanyl-beta-D-glucuronide  (cytosol)

Genes: WP_091916388.1, WP_091915273.1